A KEGG organism pathway
Organism: Streptococcus suis SS12 (serotype 1/2) (Prokaryotes > Bacteria > Bacilli > Streptococcus)
Projected from a reference pathway through KEGG orthologs, so not all of it need apply to this organism.

Interactions and regulation (reference wiring, genes placed by orthology)
Orthophosphate is linked to the complex of SSU12_1013 [pstB]/SSU12_1014 [pstB] + SSU12_1015 [pstA] + SSU12_1016 [pstC] + pstS (relation type not given).
L-Glutamine is linked to the complex of SSU12_0949 [glnQ] + SSU12_0948 [glnH] (relation type not given).
Alkanesulfonate is linked to the complex of SSU12_0207 [ssuB] + SSU12_0206 [ssuC] + SSU12_0208 [ssuA] (relation type not given).
L-Aspartate/L-Glutamate/L-Glutamine is linked to the complex of SSU12_1258 [peb1A] + SSU12_1260 [peb1B]/SSU12_1259 [peb1B] + SSU12_1257 [peb1C] (relation type not given).
Spermidine/Putrescine is linked to the complex of SSU12_0749 [potA] + SSU12_0750 [potB] + potC + SSU12_0752 [potD] (relation type not given).
L-Cystine is linked to the complex of SSU12_2000 [tcyC] + SSU12_2001 [tcyB]/SSU12_0289 [tcyB] + SSU12_2002 [tcyA]/SSU12_0288 [tcyA] (relation type not given).
L-Arginine/L-Lysine/L-Histidine is linked to the complex of SSU12_0941 [artP]/SSU12_0942 [artP] + SSU12_0455 [artQ] + SSU12_0456 [artR] (relation type not given).
Maltose/Maltodextrin is linked to msmK (relation type not given).
Betaine/Choline/L-Proline is linked to the complex of SSU12_1546 [opuA] + SSU12_1545 [opuC] (relation type not given).
Galactose oligosaccharide/Cyclomaltodextrin/Maltodextrin is linked to the complex of msmK + malD + SSU12_2053 [ganP] + SSU12_2052 [cycB] (relation type not given).
L-Lysine is linked to the complex of SSU12_1817 [lysY] + SSU12_1816 [lysX1] (relation type not given).
L-Valine/L-Leucine/L-Isoleucine is linked to the complex of SSU12_1490 [livF] + SSU12_1491 [livG] + SSU12_1492 [livM] + SSU12_1493 [livH] + SSU12_1494 [livK] (relation type not given).
Bacitracin is linked to the complex of SSU12_1539 [braD]/SSU12_0832 [braD] + SSU12_1538 [braE]/SSU12_0831 [braE] (relation type not given).
Melibiose/Raffinose/Isomaltotriose is linked to the complex of msmK + SSU12_1500 [msmG] + SSU12_1501 [msmF] + msmE (relation type not given).
Mannitol/D-Sorbitol is linked to msmK (relation type not given).
D-Methionine is linked to the complex of SSU12_1712 [metN] + SSU12_1711 [metI] + SSU12_1714 [metQ] (relation type not given).
Sucrose/Maltose/alpha,alpha-Trehalose is linked to msmK (relation type not given).
Aldotetraouronic acid is linked to the complex of SSU12_1849 [lplC] + SSU12_1850 [lplB] + SSU12_1848 [lplA] (relation type not given).
Cellobiose is linked to msmK (relation type not given).
alpha-1,5-L-Arabinobiose/alpha-1,5-L-Arabinotriose/alpha-1,5-L-Arabinotetraose is linked to msmK (relation type not given).
Chitobiose is linked to msmK (relation type not given).
D-Glucose/D-Mannose is linked to msmK (relation type not given).
Adenosine/Inosine/Uridine is linked to the complex of SSU12_0998 [bmpA] + SSU12_0994 [nupC] + SSU12_0996 [nupA] + SSU12_0995 [nupB] (relation type not given).
Zinc cation is linked to the complex of SSU12_0112 [znuC] + SSU12_0113 [znuB] + lmb/SSU12_0114 [znuA] (relation type not given).
Zinc cation/Manganese/Fe2+ is linked to the complex of SSU12_2016 [troB] + SSU12_2014 [troD] + SSU12_2015 [troC] + SSU12_2018 [troA] (relation type not given).
Biotin is linked to SSU12_0470 [bioY] (relation type not given).
Biotin is linked to the complex of SSU12_0691 [ecfT] group (SSU12_0691 [ecfT], SSU12_2088 [ecfT], SSU12_0374 [ecfT], SSU12_0270 [ecfT]) + cbiO/SSU12_0692 [ecfA1] + SSU12_0470 [bioY] + cbiO/SSU12_0693 [ecfA2] (relation type not given).

Genes
SSU12_0208: ABC-type nitrate/sulfonate/bicarbonate transport system, periplasmic component [K15553]
SSU12_0206: putative ABC-transport protein, membrane component [K15554]
SSU12_0207: ABC transporter ATP-binding protein [K15555; EC 7.6.2.14]
SSU12_0752: spermidine/putrescine-binding periplasmic protein [K11069]
potC (SSU12_0751): spermidine/putrescine ABC transporter permease protein [K11070]
SSU12_0750: ABC-type spermidine/putrescine transport system, permease component I [K11071]
SSU12_0749: ABC-type spermidine/putrescine transport system, ATPase component [K11072; EC 7.6.2.11]
SSU12_1545: periplasmic glycine betaine/choline-binding (lipo)protein of an ABC-type transport system (osmoprotectant binding protein) [K05845]
SSU12_1546: ABC-type proline/glycine betaine transport system, ATPase component [K05847; EC 7.6.2.9]
msmK (SSU12_1842): multiple sugar-binding transport ATP-binding protein [K10112; EC 7.5.2.-]
SSU12_2052: ABC transporter substrate-binding protein - maltose/maltodextrin [K15770]
SSU12_2053: ABC-type sugar transport system, permease component [K15771]
malD (SSU12_2054): maltose/maltodextrin ABC transport system permease protein [K15772]
msmE (SSU12_1502): multiple sugar-binding protein precursor [K10117]
SSU12_1501: ABC-type sugar transport system, permease component [K10118]
SSU12_1500: ABC-type sugar transport system, permease component [K10119]
SSU12_1848: ABC-type sugar transport system, periplasmic component [K17318]
SSU12_1850: ABC transporter, permease protein [K17319]
SSU12_1849: ABC transporter membrane spanning permease - sugar transport [K17320]
SSU12_0998: basic membrane lipoprotein [K07335]
SSU12_0995: inner-membrane translocator [K23535]
SSU12_0994: ABC transporter permease [K23536]
SSU12_0996: ABC-type uncharacterized transport system, ATPase component [K23537]
pstS (SSU12_1017): putative phosphate ABC transporter, extracellular phosphate-binding lipoprotein [K02040]
SSU12_1016: ABC-type phosphate transport system, permease component [K02037]
SSU12_1015: putative phosphate ABC transporter (permease protein) [K02038]
SSU12_1013: ABC-type phosphate transport system, ATPase component [K02036; EC 7.3.2.1]
SSU12_1014: ABC-type phosphate transport system, ATPase component [K02036; EC 7.3.2.1]
SSU12_0948: amino acid ABC transporter periplasmic protein [K10036]
SSU12_0949: ABC-type polar amino acid transport system, ATPase component [K10038; EC 7.4.2.1]
SSU12_1258: glutamine ABC transporter substrate-binding protein [K10039]
SSU12_1260: ABC-type amino acid transport system, permease component [K10040]
SSU12_1259: amino acid ABC transporter, permease protein [K10040]
SSU12_1257: ABC-type polar amino acid transport system, ATPase component [K10041; EC 7.4.2.1]
SSU12_2002: amino acid ABC transporter periplasmic protein [K02424]
SSU12_0288: amino acid ABC transporter periplasmic protein [K02424]
SSU12_2001: ABC-type amino acid transport system, permease component [K10009]
SSU12_0289: ABC-type amino acid transport system, permease component [K10009]
SSU12_2000: putative amino acid ABC transporter, ATP-binding protein [K10010; EC 7.4.2.1]
SSU12_0941: amino acid ABC transporter periplasmic protein [K23059]
SSU12_0942: putative amino acid transporter, amino acid-binding protein [K23059]
SSU12_0455: polar amino acid ABC transporter, inner membrane subunit [K17077]
SSU12_0456: putative amino acid ABC transporter, ATP-binding protein [K23060; EC 7.4.2.1]
SSU12_1816: amino acid ABC transporter, amino acid-binding protein/permease protein [K17073]
SSU12_1817: amino acid ABC transporter ATP-binding protein [K17076]
SSU12_1494: hypothetical protein [K01999]
SSU12_1493: branched chain amino acid ABC transporter permease [K01997]
SSU12_1492: ABC-type branched-chain amino acid transport system, permease component [K01998]
SSU12_1491: ABC-type branched-chain amino acid transport system, ATPase component [K01995]
SSU12_1490: ABC-type branched-chain amino acid transport system, ATPase component [K01996]
SSU12_1714: ABC-type metal ion transport system, periplasmic component/surface antigen [K02073]
SSU12_1711: binding-protein-dependent transport systems inner membrane component [K02072]
SSU12_1712: ABC-type metal ion transport system, ATPase component [K02071]
SSU12_0114: ABC-type metal ion transport system, periplasmic component/surface adhesin [K09815]
lmb (SSU12_0314): laminin binding protein [K09815]
SSU12_0113: ABC-type Mn2+/Zn2+ transport system, permease component [K09816]
SSU12_0112: ABC-type Mn/Zn transport system, ATPase component [K09817; EC 7.2.2.20]
SSU12_2018: high-affinity zinc uptake system protein znuA precursor [K11707]
SSU12_2015: Mn2+/Zn2+ ABC transporter permease [K11708]
SSU12_2014: zinc ABC transporter, permease protein [K11709]
SSU12_2016: ATP-binding ABC transport protein [K11710; EC 7.2.2.5]
SSU12_0470: hypothetical protein [K03523]
SSU12_0691: cobalt ABC transporter permease protein [K16785]
SSU12_2088: ABC-type cobalt transport system, permease component CbiQ-related transporters [K16785]
SSU12_0374: ABC-type cobalt transport system, permease component CbiQ-related transporters [K16785]
SSU12_0270: ABC-type cobalt transport system, permease component CbiQ-related transporters [K16785]
cbiO (SSU12_2090): cobalt transporter ATP-binding subunit [K16786; EC 7.-.-.-]
SSU12_0692: cobalt ABC transporter ATP-binding protein [K16786; EC 7.-.-.-]
SSU12_0693: cobalt ABC transporter ATP-binding protein [K16787; EC 7.-.-.-]
cbiO (SSU12_2089): cobalt transporter ATP-binding subunit [K16787; EC 7.-.-.-]
SSU12_0834: hypothetical protein [K20460]
SSU12_0833: putative bacteroiocin operon protein [K20461]
SSU12_0835: ABC-type multidrug transport system, ATPase component [K20459]
SSU12_1538: ABC transporter, permease protein [K19084]
SSU12_0831: putative transporter permease protein [K19084]
SSU12_1539: peptide ABC transporter ATPase [K19083]
SSU12_0832: peptide ABC transporter ATPase [K19083]
ftsX (SSU12_1303): putative cell division protein [K09811]
SSU12_1304: ATPase involved in cell division [K09812]
SSU12_0278: ABC transporter, ATP-binding/permease protein [K18889]
SSU12_0277: ABC-type multidrug transport system, ATPase and permease component [K18890]
SSU12_0045: ABC transporter ATP-binding membrane protein [K18104; EC 7.6.2.2]
SSU12_1974: putative ABC transporter ATP-binding protein [K18891]
SSU12_1973: ABC-type multidrug transport system, ATPase and permease component [K18892]
SSU12_1299: ABC-type multidrug transport system, ATPase and permease component [K18216]
SSU12_1298: putative ABC transporter [K18217]
SSU12_0743: ABC transporter, ATP-binding/permease protein [K18887]
SSU12_0976: ABC-type multidrug transport system, ATPase and permease component [K18887]
SSU12_0744: ABC-type multidrug transport system, ATPase and permease component [K18888]
SSU12_0975: ABC-type multidrug transport system, ATPase and permease component [K18888]
SSU12_1251: ABC transporter ATPase [K18231]

Name of this pathway: ABC transporters - Streptococcus suis SS12 (serotype 1/2)
KEGG pathway suo02010
Class: Environmental Information Processing > Membrane transport
